One subsystem of Gut microbiome atlas model msp_0713, a genome-scale metabolic model of [Clostridium] citroniae (metagenomic species pangenome msp_0713): 9 reactions.
The model file names no subsystems; reactions are grouped by the subsystem or pathway that their identifiers have in BiGG, VMH, KEGG or MetaCyc, so a group may be only a fragment of its pathway.

1. Oxalosuccinate:NADP+ oxidoreductase (decarboxylating), EC 1.1.1.42
   H+ + Oxalosuccinate → CO2 + 2-Oxoglutarate  (cytosol)

2. 2-oxoglutarate:ferredoxin oxidoreductase (decarboxylating), EC 1.2.7.3
   CoA + 2-Oxoglutarate + 2 Oxidizedferredoxin → CO2 + 2 H+ + Succinyl-CoA + 2 Reducedferredoxin  (cytosol)

3. Pyruvate:carbon-dioxide ligase (ADP-forming), EC 6.4.1.1
   ATP + Pyruvate + H2CO3 ⇌ ADP + Phosphate + Oxaloacetate + H+  (cytosol)

4. Citrate oxaloacetate-lyase ((pro-3S)-CH2COO- -> acetyl-CoA), EC 2.3.3.1, 2.3.3.3, 4.1.3.7
   H2O + Acetyl-CoA + Oxaloacetate → CoA + H+ + Citrate  (cytosol)

5. citrate hydro-lyase, EC 4.2.1.3, 4.2.1.4
   Citrate ⇌ H2O + cis-Aconitate  (cytosol)

6. isocitrate hydro-lyase, EC 4.2.1.3
   Isocitrate ⇌ H2O + cis-Aconitate  (cytosol)

7. (S)-Malate hydro-lyase, EC 4.2.1.2
   L-Malate ⇌ H2O + Fumarate  (cytosol)

8. Succinate:ubiquinone oxidoreductase, EC 1.3.5.1
   Succinate + Q ⇌ Fumarate + QH2  (cytosol)

9. Isocitrate:NADP+ oxidoreductase (decarboxylating), EC 1.1.1.42
   NADPH + H+ + Oxalosuccinate → NADP + Isocitrate  (cytosol)

Subsystem: Citrate cycle (TCA cycle)